Pathway: Arginine biosynthesis - Saccharolobus islandicus M.14.25
KEGG pathway sia00220
Organism: Saccharolobus islandicus M.14.25 (Prokaryotes > Archaea > Thermoproteota > Saccharolobus)
Projected from a reference pathway through KEGG orthologs, so not all of it need apply to this organism.
Class: Metabolism > Amino acid metabolism

Ornithine biosynthesis, mediated by LysW, glutamate => ornithine (module M00763, complete in this genome)
1) L-Glutamate => LysW-L-glutamate. L-Glutamate + alpha-Aminoadipate carrier protein LysW + ATP <=> LysW-L-glutamate + ADP + Orthophosphate (R10929, EC 6.3.2.60). Catalysed by glutamate---[amino group carrier protein] ligase: M1425_1492.
2) LysW-L-glutamate => LysW-L-glutamyl 5-phosphate. LysW-L-glutamate + ATP <=> LysW-L-glutamyl 5-phosphate + ADP (R10930, EC 2.7.2.19). Catalysed by [amino group carrier protein]-L-2-aminoadipate/L-glutamate 6-kinase: M1425_1983.
3) LysW-L-glutamyl 5-phosphate => LysW-L-glutamate 5-semialdehyde. LysW-L-glutamyl 5-phosphate + NADPH + H+ <=> LysW-L-glutamate 5-semialdehyde + NADP+ + Orthophosphate (R10931, EC 1.2.1.106). Catalysed by [amino group carrier protein]-6-phospho-L-2-aminoadipate/5-phospho-L-glutamate reductase: M1425_1984.
4) LysW-L-glutamate 5-semialdehyde => LysW-L-ornithine. LysW-L-glutamate 5-semialdehyde + L-Glutamate <=> LysW-L-ornithine + 2-Oxoglutarate (R10932, EC 2.6.1.-). Catalysed by [amino-group carrier protein]-gamma-(L-lysyl/L-ornithyl)-L-glutamate aminotransferase: M1425_1979.
5) LysW-L-ornithine => L-Ornithine. LysW-L-ornithine + H2O <=> L-Ornithine + alpha-Aminoadipate carrier protein LysW (R10933, EC 3.5.1.132). Catalysed by [amino group carrier protein]-lysine/ornithine hydrolase: M1425_1978.

Arginine biosynthesis, ornithine => arginine (module M00844, complete in this genome)
1) Carbamoyl phosphate + L-Ornithine => L-Citrulline. Carbamoyl phosphate + L-Ornithine <=> Orthophosphate + L-Citrulline (R01398, EC 2.1.3.3). Catalysed by ornithine carbamoyltransferase: M1425_1345.
2) L-Citrulline + L-Aspartate => N-(L-Arginino)succinate. ATP + L-Citrulline + L-Aspartate <=> AMP + Diphosphate + N-(L-Arginino)succinate (R01954, EC 6.3.4.5). Catalysed by argininosuccinate synthase: M1425_1496.
3) N-(L-Arginino)succinate => L-Arginine + Fumarate. N-(L-Arginino)succinate <=> Fumarate + L-Arginine (R01086, EC 4.3.2.1). Catalysed by argininosuccinate lyase: M1425_1495.

Ornithine-ammonia cycle (module M00978, partly present)
1) Ammonia => L-Glutamine. ATP + L-Glutamate + Ammonia <=> ADP + Orthophosphate + L-Glutamine (R00253, EC 6.3.1.2). Catalysed by glutamine synthetase: M1425_0232, M1425_1737.
2) L-Glutamine => Carbamoyl phosphate. 2 ATP + L-Glutamine + HCO3- + H2O <=> 2 ADP + Orthophosphate + L-Glutamate + Carbamoyl phosphate (R00575, EC 6.3.5.5). Catalysed by carbamoyl-phosphate synthase large subunit: M1425_1493; carbamoyl-phosphate synthase small subunit: M1425_1494.
3) Carbamoyl phosphate => L-Citrulline. Reaction R01398 (M1425_1345), as in step 1 of module M00844.
4) L-Citrulline => N-(L-Arginino)succinate. Reaction R01954 (M1425_1496), as in step 2 of module M00844.
5) N-(L-Arginino)succinate => L-Arginine. Reaction R01086 (M1425_1495), as in step 3 of module M00844.
6) L-Arginine => CO2 + Ammonia. Reaction R13308. No gene is listed for this step.

Further reactions
- L-Glutamate <=> Ammonia. L-Glutamate + NAD+ + H2O <=> 2-Oxoglutarate + Ammonia + NADH + H+ (R00243, EC 1.4.1.3). Catalysed by glutamate dehydrogenase (NAD(P)+): M1425_0701, M1425_0949.
- L-Glutamate <=> Ammonia. L-Glutamate + NADP+ + H2O <=> 2-Oxoglutarate + Ammonia + NADPH + H+ (R00248, EC 1.4.1.3). Catalysed by glutamate dehydrogenase (NAD(P)+): M1425_0701, M1425_0949.
- L-Arginine <=> L-Citrulline. L-Arginine + H2O <=> L-Citrulline + Ammonia (R00552, EC 3.5.3.6). Catalysed by arginine deiminase: M1425_1085.
- L-Glutamine => Ammonia. L-Glutamine + H2O <=> L-Glutamate + Ammonia (R00256, EC 3.5.1.2, 6.3.5.5). Catalysed by carbamoyl-phosphate synthase large subunit: M1425_1493; carbamoyl-phosphate synthase small subunit: M1425_1494; phosphoribosylformylglycinamidine synthase subunit PurQ / glutaminase: M1425_1504.
- 2-Oxoglutarate => L-Glutamate. L-Aspartate + 2-Oxoglutarate <=> Oxaloacetate + L-Glutamate (R00355, EC 2.6.1.1). Catalysed by aspartate aminotransferase: M1425_1325.

Other genes on the map
- M1425_1981: conserved hypothetical protein [K05826]

Modules complete in this genome
- Ornithine biosynthesis, mediated by LysW, glutamate => ornithine (M00763)
- Arginine biosynthesis, ornithine => arginine (M00844)
